A KEGG organism pathway
Organism: Virgibacillus sp. SK37 (Prokaryotes > Bacteria > Bacilli > Virgibacillus)
The steps and any description are KEGG's general ones. This genome's genes are matched to them by orthology.

## Reaction sequence 1
1. L-Valine <=> 3-Methyl-2-oxobutanoic acid. L-Valine + 2-Oxoglutarate <=> 3-Methyl-2-oxobutanoic acid + L-Glutamate (R01214, EC 2.6.1.42). Catalysed by branched-chain amino acid aminotransferase: X953_04610.
2. 3-Methyl-2-oxobutanoic acid => 2-Dehydropantoate. 5,10-Methylenetetrahydrofolate + 3-Methyl-2-oxobutanoic acid + H2O <=> Tetrahydrofolate + 2-Dehydropantoate (R01226, EC 2.1.2.11). Catalysed by 3-methyl-2-oxobutanoate hydroxymethyltransferase: panB (X953_10990).
3. 2-Dehydropantoate <=> (R)-Pantoate. (R)-Pantoate + NADP+ <=> 2-Dehydropantoate + NADPH + H+ (R02472, EC 1.1.1.169). Catalysed by 2-dehydropantoate 2-reductase: X953_12430, X953_02690.
4. New starting compound: L-Aspartate => beta-Alanine. L-Aspartate <=> beta-Alanine + CO2 (R00489, EC 4.1.1.11). Catalysed by aspartate 1-decarboxylase: X953_11000.
5. (R)-Pantoate + beta-Alanine => Pantothenate. ATP + (R)-Pantoate + beta-Alanine <=> AMP + Diphosphate + Pantothenate (R02473, EC 6.3.2.1). Catalysed by pantoate--beta-alanine ligase: X953_10995.

## Reaction sequence 2
1. Pantothenate => D-4'-Phosphopantothenate. ATP + Pantothenate <=> ADP + D-4'-Phosphopantothenate (R03018, EC 2.7.1.33). Catalysed by type III pantothenate kinase: X953_00460.
2. D-4'-Phosphopantothenate => (R)-4'-Phosphopantothenoyl-L-cysteine. CTP + D-4'-Phosphopantothenate + L-Cysteine <=> CMP + Diphosphate + (R)-4'-Phosphopantothenoyl-L-cysteine (R04231, EC 6.3.2.5). Catalysed by phosphopantothenoylcysteine decarboxylase / phosphopantothenate---cysteine ligase: X953_12210.
3. (R)-4'-Phosphopantothenoyl-L-cysteine => Pantetheine 4'-phosphate. (R)-4'-Phosphopantothenoyl-L-cysteine <=> Pantetheine 4'-phosphate + CO2 (R03269, EC 4.1.1.36). Catalysed by phosphopantothenoylcysteine decarboxylase / phosphopantothenate---cysteine ligase: X953_12210.
4. Pantetheine 4'-phosphate <=> Dephospho-CoA. ATP + Pantetheine 4'-phosphate <=> Diphosphate + Dephospho-CoA (R03035, EC 2.7.7.3). Catalysed by pantetheine-phosphate adenylyltransferase: X953_12475.
5. Dephospho-CoA => CoA. ATP + Dephospho-CoA <=> ADP + CoA (R00130, EC 2.7.1.24). Catalysed by dephospho-CoA kinase: X953_08765.

## Further reactions
3-Aminopropanal => beta-Alanine. 3-Aminopropanal + NAD+ + H2O <=> beta-Alanine + NADH + H+ (R00904, EC 1.2.1.3). Catalysed by aldehyde dehydrogenase (NAD+): X953_15930, X953_10490, X953_07260, X953_07575.
CoA + Apo-[acyl-carrier protein] => Acyl-carrier protein + Adenosine 3',5'-bisphosphate. CoA + Apo-[acyl-carrier protein] <=> Adenosine 3',5'-bisphosphate + Acyl-carrier protein (R01625, EC 2.7.8.7). Catalysed by holo-[acyl-carrier protein] synthase: X953_02990.
Pyruvate => (S)-2-Acetolactate. (S)-2-Acetolactate + CO2 <=> 2 Pyruvate (R00226, EC 2.2.1.6). Catalysed by acetolactate synthase I/II/III large subunit: X953_14715, X953_03815; acetolactate synthase I/III small subunit: X953_14710.
(S)-2-Acetolactate => (R)-2,3-Dihydroxy-3-methylbutanoate. (R)-2,3-Dihydroxy-3-methylbutanoate + NADP+ <=> (S)-2-Acetolactate + NADPH + H+ (R04439, EC 1.1.1.86). Catalysed by ketol-acid reductoisomerase: X953_14705.
(R)-2,3-Dihydroxy-3-methylbutanoate => 3-Methyl-2-oxobutanoic acid. (R)-2,3-Dihydroxy-3-methylbutanoate <=> 3-Methyl-2-oxobutanoic acid + H2O (R04441, EC 4.2.1.9). Catalysed by dihydroxy-acid dehydratase: X953_14720.
3-Ureidopropionate => beta-Alanine. 3-Ureidopropionate + H2O <=> beta-Alanine + CO2 + Ammonia (R00905, EC 3.5.1.6). Catalysed by beta-ureidopropionase / N-carbamoyl-L-amino-acid hydrolase: X953_15815, X953_19215.
Pantetheine => Pantetheine 4'-phosphate. ATP + Pantetheine <=> ADP + Pantetheine 4'-phosphate (R02971, EC 2.7.1.33). Catalysed by type III pantothenate kinase: X953_00460.
N-((R)-Pantothenoyl)-L-cysteine => (R)-4'-Phosphopantothenoyl-L-cysteine. ATP + N-((R)-Pantothenoyl)-L-cysteine <=> ADP + (R)-4'-Phosphopantothenoyl-L-cysteine (R04391, EC 2.7.1.33). Catalysed by type III pantothenate kinase: X953_00460.

The pathway described above: Pantothenate and CoA biosynthesis - Virgibacillus sp. SK37
KEGG pathway vir00770
Class: Metabolism > Metabolism of cofactors and vitamins

## Modules complete in this genome
Valine/isoleucine biosynthesis, pyruvate => valine / 2-oxobutanoate => isoleucine (M00019)
Pantothenate biosynthesis, valine/L-aspartate => pantothenate (M00119)
Coenzyme A biosynthesis, pantothenate => CoA (M00120)
